Clostridium difficile 630 (csbl/Jenior_CdifficileGENRE_2021), a genome-scale metabolic model of Clostridioides difficile 630: subsystems with one or two reactions
The model file names no subsystems; reactions are grouped by the subsystem or pathway that their identifiers have in BiGG, VMH, KEGG or MetaCyc, so a group may be only a fragment of its pathway.

superpathway of purines degradation in plants
1. Guanosine aminohydrolase, EC 3.5.4.15
   H2O + H+ + Guanosine <=> NH3 + Xanthosine  (cytosol)
   Genes: 272563.8.peg.1630

(aminomethyl)phosphonate degradation
1. diphosphate phosphohydrolase, EC 3.6.1.1
   H2O + PPi => 2 Phosphate + H+  (cytosol)
   Genes: 272563.8.peg.353

Taurine and hypotaurine metabolism
1. ATP:acetate phosphotransferase, EC 2.7.2.1, 2.7.2.15
   ADP + Acetylphosphate => ATP + Acetate  (cytosol)
   Genes: 272563.8.peg.1233

Phenylalanine metabolism
1. acetaldehyde:NAD+ oxidoreductase (CoA-acetylating), EC 1.2.1.10
   NAD + CoA + Acetaldehyde <=> NADH + Acetyl-CoA + H+  (cytosol)
   Genes: 272563.8.peg.2013 or 272563.8.peg.3111 or 272563.8.peg.354
2. Hydroxybenzoate synthase
   NADH + Acetate + 2 H+ + 4-Hydroxybenzoate <=> 2 H2O + NAD + 4-Coumarate  (cytosol)

Methane metabolism
1. D-Fructose-1,6-bisphosphate 1-phosphohydrolase, EC 3.1.3.11
   H2O + D-fructose-1,6-bisphosphate => Phosphate + D-fructose-6-phosphate  (cytosol)
   Genes: 272563.8.peg.1250
2. D-fructose-1,6-bisphosphate D-glyceraldehyde-3-phosphate-lyase (glycerone-phosphate-forming), EC 4.1.2.13
   D-fructose-1,6-bisphosphate <=> Glycerone-phosphate + Glyceraldehyde3-phosphate  (cytosol)
   Genes: 272563.8.peg.423

Riboflavin metabolism
1. ATP:riboflavin 5'-phosphotransferase, EC 2.7.1.26
   ATP + Riboflavin => ADP + FMN + H+  (cytosol)
   Genes: 272563.8.peg.1382 and 272563.8.peg.1382
2. ATP:FMN adenylyltransferase, EC 2.7.7.2
   ATP + FMN => PPi + FAD  (cytosol)
   Genes: 272563.8.peg.1382 and 272563.8.peg.1382

Pentose and glucuronate interconversions
1. UTP:alpha-D-glucose-1-phosphate uridylyltransferase, EC 2.7.7.9
   UTP + Glucose-1-phosphate <=> PPi + UDP-glucose  (cytosol)
   Genes: 272563.8.peg.2840 or 272563.8.peg.3656

Ubiquinone and other terpenoid-quinone biosynthesis
1. L-Tyrosine:2-oxoglutarate aminotransferase, EC 2.6.1.1, 2.6.1.5, 2.6.1.57
   2-Oxoglutarate + L-Tyrosine <=> L-Glutamate + p-hydroxyphenylpyruvate  (cytosol)
   Genes: 272563.8.peg.2315 or 272563.8.peg.2624

Glyoxylate and dicarboxylate metabolism
1. glycine synthase, EC 1.4.4.2, 1.8.1.4, 2.1.2.10
   NAD + Glycine + Tetrahydrofolate <=> NADH + CO2 + NH3 + 5-10-Methylenetetrahydrofolate  (cytosol)
   Genes: 272563.8.peg.240 and 272563.8.peg.766

Fructose and mannose metabolism
1. D-Fructose 1-phosphate D-glyceraldehyde-3-phosphate-lyase, EC 4.1.2.13
   D-fructose-1-phosphate <=> Glycerone-phosphate + D-Glyceraldehyde  (cytosol)
   Genes: 272563.8.peg.423

Glycerophospholipid metabolism
1. CDPglycerol phosphoglycerohydrolase, EC 3.6.1.16
   H2O + CDPglycerol <=> CMP + 2 H+ + Glycerol-3-phosphate  (cytosol)
2. sn-Glycerol-3-phosphate:NAD+ 2-oxidoreductase, EC 1.1.1.8, 1.1.1.94
   NAD + Glycerol-3-phosphate <=> NADH + H+ + Glycerone-phosphate  (cytosol)
   Genes: 272563.8.peg.2754 or 272563.8.peg.2754

D-Alanine metabolism
1. alanine racemase, EC 5.1.1.1
   L-Alanine <=> D-Alanine  (cytosol)

Carbon fixation in photosynthetic organisms
1. D-Fructose 6-phosphate:D-glyceraldehyde-3-phosphate glycolaldehyde transferase, EC 2.2.1.1
   D-fructose-6-phosphate + Glyceraldehyde3-phosphate <=> D-Xylulose5-phosphate + D-Erythrose4-phosphate  (cytosol)
   Genes: (272563.8.peg.3625 or 272563.8.peg.2439) and (272563.8.peg.2438 or 272563.8.peg.3624)

Thiamine metabolism
1. 1-Deoxy-D-xylulose-5-phosphate pyruvate-lyase (carboxylating), EC 2.2.1.7
   Pyruvate + H+ + Glyceraldehyde3-phosphate => CO2 + 1-deoxy-D-xylulose5-phosphate  (cytosol)
   Genes: 272563.8.peg.1266

Glycerolipid metabolism
1. Glycerol:NAD+ oxidoreductase, EC 1.1.1.-, 1.1.1.1, 1.1.1.21
   NAD + Glycerol <=> NADH + H+ + D-Glyceraldehyde  (cytosol)
   Genes: 272563.8.peg.3111 or 272563.8.peg.3150 or 272563.8.peg.3249 or 272563.8.peg.354

Pyruvate metabolism
1. Acetyl-CoA:formate C-acetyltransferase, EC 2.3.1.54
   Acetyl-CoA + Formate <=> CoA + Pyruvate  (cytosol)
   Genes: 272563.8.peg.3435 or 272563.8.peg.1175 or 272563.8.peg.796 or 272563.8.peg.795 or 272563.8.peg.1176 or 272563.8.peg.3436

Arginine and proline metabolism
1. proline racemase, EC 5.1.1.4
   L-Proline <=> D-Proline  (cytosol)
   Genes: 272563.8.peg.3390

NAD de novo biosynthesis IV (anaerobic)
1. L-aspartate:fumarate oxidoreductase (deaminating), EC 1.4.3.16
   L-Aspartate + H+ + Fumarate <=> Succinate + Iminoaspartate  (cytosol)
   Genes: 272563.8.peg.2488

Citrate cycle (TCA cycle)
1. Succinyl-CoA synthase, EC 2.8.3.18
   Acetyl-CoA + Succinate <=> Acetate + 2 H+ + Succinyl-CoA  (cytosol)
   Genes: 272563.8.peg.2310

L-isoleucine degradation I
1. (S)-3-methyl-2-oxopentanoate:NAD+ 2-oxidoreductase (CoA-methylbutanoylating), EC 1.2.1.-, 1.2.1.25
   NAD + CoA + 3MOP <=> NADH + CO2 + 2-Methylbutyryl-CoA  (cytosol)

Tyrosine metabolism
1. L-tyrosine ammonia-lyase (trans-p-hydroxycinnamate-forming), EC 4.3.1.23, 4.3.1.25
   L-Tyrosine <=> NH3 + 4-Coumarate  (cytosol)

Lysine biosynthesis
1. UDP-N-acetylmuramoyl-L-alanyl-D-glutamate:(L)-meso-2,6-diaminoheptanedioate gamma-ligase (ADP-forming), EC 6.3.2.13
   ATP + meso-2,6-Diaminopimelate + UDP-N-acetylmuramoyl-L-alanyl-D-glutamate => ADP + Phosphate + H+ + UDP-N-acetylmuramoyl-L-alanyl-D-gamma-glutamyl-meso-2-6-diaminopimelate  (cytosol)
2. UDP-N-acetylmuramoyl-L-alanyl-D-glutamyl-meso-2,6-diaminoheptanedioate:D-alanyl-D-alanine ligase(ADP-forming), EC 6.3.2.10, 6.3.2.15
   ATP + Ala-Ala + UDP-N-acetylmuramoyl-L-alanyl-D-gamma-glutamyl-meso-2-6-diaminopimelate => ADP + Phosphate + H+ + UDP-N-acetylmuramoyl-L-alanyl-D-glutamyl-6-carboxy-L-lysyl-D-alanyl- D-alanine  (cytosol)

trehalose biosynthesis I
1. UDPglucose:D-glucose-6-phosphate 1-alpha-D-glucosyltransferase, EC 2.4.1.15
   UDP-glucose + D-glucose-6-phosphate <=> UDP + Trehalose 6-phosphate  (cytosol)

vancomycin resistance I
1. D-Ala-D-Ala dipeptidase, EC 3.4.13.22, 3.4.17.14
   H2O + Ala-Ala <=> 2 D-Alanine  (cytosol)
   Genes: 272563.8.peg.1365 or 272563.8.peg.2607 or 272563.8.peg.2736 or 272563.8.peg.2464

poly(ribitol phosphate) wall teichoic acid biosynthesis I (B. subtilis)
1. UDP-N-acetyl-D-mannosamine:N-acetyl-beta-D-glucosaminyldiphosphoundecaprenol beta-1,4-N-acetylmannosaminyltransferase, EC 2.4.1.187
   UDP-N-acetyl-D-mannosamine + Undecaprenyl diphospho N-acetyl-glucosamine <=> UDP + N-Acetyl-beta-D-mannosaminyl-1,4-N-acetyl-D- glucosaminyldiphosphoundecaprenol  (cytosol)

enterobacterial common antigen biosynthesis
1. UDP-N-acetyl-D-glucosamine:undecaprenyl-phosphate N-acetyl-D-glucosamine phosphotransferase, EC 2.7.8.33
   UDP-N-acetylglucosamine + Undecaprenylphosphate <=> UMP + Undecaprenyl diphospho N-acetyl-glucosamine  (cytosol)
   Genes: 272563.8.peg.818

ATP biosynthesis
1. ATP synthase (four protons for one ATP), EC 3.6.3.14, 7.1.2.2
   ADP [cytosol] + Phosphate [cytosol] + H+ [periplasm] => H2O [cytosol] + ATP [cytosol]
   Genes: 272563.8.peg.3633 and 272563.8.peg.3632 and 272563.8.peg.3636 and 272563.8.peg.3635 and 272563.8.peg.3634 and (272563.8.peg.3640 or 272563.8.peg.3641)

Transport, Inner Membrane
1. oligopeptide-transporting ATPase, EC 3.6.3.23, 3.A.1.5.-
   H2O [cytosol] + ATP [cytosol] + Cys-Gly [extracellular] => ADP [cytosol] + Phosphate [cytosol] + H+ [cytosol] + Cys-Gly [cytosol]
   Genes: 272563.8.peg.2794 or 272563.8.peg.895 or 272563.8.peg.896 or 272563.8.peg.2798 or 272563.8.peg.2795 or 272563.8.peg.894 or 272563.8.peg.2796 or 272563.8.peg.893

Glutathione metabolism
1. Cys-Gly aminopeptidase, EC 3.4.11.1, 3.4.11.2, 3.4.11.23
   H2O + Cys-Gly => Glycine + L-Cysteine  (cytosol)
   Genes: 272563.8.peg.106 or 272563.8.peg.1673 or 272563.8.peg.1365 or 272563.8.peg.2464 or 272563.8.peg.2607 or 272563.8.peg.2736